Cardiolipin Biosynthesis CL(8:0/8:0/i-13:0/24:0) (SMP0346396)

Organism: Homo sapiens
Category: Metabolite Pathway / Metabolic

Description:
Cardiolipin (CL) is an important component of the inner mitochondrial membrane where it constitutes about 20% of the total lipid composition. It is essential for the optimal function of numerous enzymes that are involved in mitochondrial energy metabolism (Wikipedia). Cardiolipin biosynthesis occurs mainly in the mitochondria, but there also exists an alternative synthesis route for CDP-diacylglycerol that takes place in the endoplasmic reticulum. This second route may supplement this pathway. All membrane-localized enzymes are coloured dark green in the image. First, dihydroxyacetone phosphate (or glycerone phosphate) from glycolysis is used by the cytosolic enzyme glycerol-3-phosphate dehydrogenase [NAD(+)] to synthesize sn-glycerol 3-phosphate. Second, the mitochondrial outer membrane enzyme glycerol-3-phosphate acyltransferase esterifies an acyl-group to the sn-1 position of sn-glycerol 3-phosphate to form 1-acyl-sn-glycerol 3-phosphate (lysophosphatidic acid or LPA). Third, the enzyme 1-acyl-sn-glycerol-3-phosphate acyltransferase converts LPA into phosphatidic acid (PA or 1,2-diacyl-sn-glycerol 3-phosphate) by esterifying an acyl-group to the sn-2 position of the glycerol backbone. PA is then transferred to the inner mitochondrial membrane to continue cardiolipin synthesis. Fourth, magnesium-dependent phosphatidate cytidylyltransferase catalyzes the conversion of PA into CDP-diacylglycerol. Fifth, CDP-diacylglycerol--glycerol-3-phosphate 3-phosphatidyltransferase synthesizes phosphatidylglycerophosphate (PGP). Sixth, phosphatidylglycerophosphatase and protein-tyrosine phosphatase dephosphorylates PGP to form phosphatidylglycerol (PG). Last, cardiolipin synthase catalyzes the synthesis of cardiolipin by transferring a phosphatidyl group from a second CDP-diacylglycerol to PG. It requires a divalent metal cation cofactor.

Proteins:
Glycerol-3-phosphate dehydrogenase [NAD(+)], cytoplasmic (GPD1, P21695); 1-Acyl-sn-glycerol-3-phosphate acyltransferase epsilon (AGPAT5, Q9NUQ2); Phosphatidate cytidylyltransferase 2 (CDS2, O95674); CDP-diacylglycerol--glycerol-3-phosphate 3-phosphatidyltransferase, mitochondrial (PGS1, Q32NB8); Phosphatidylglycerophosphatase and protein-tyrosine phosphatase 1 (PTPMT1, Q8WUK0); Cardiolipin synthase (CRLS1, Q9UJA2); Glycerol-3-phosphate acyltransferase

Genes in the diagram:
GPAM

Metabolites:
Coenzyme A; Cytidine monophosphate; Cytidine triphosphate; Dihydroxyacetone phosphate; Glycerol 3-phosphate; Hydrogen Ion; LysoPA(8:0/0:0); NAD; NADH; Octanoyl-CoA; PA(8:0/8:0); PG(16:0/16:0); Phosphate; Pyrophosphate; Water

Reactions among these elements:
1. Dihydroxyacetone phosphate + NADH => Glycerol 3-phosphate + NAD; catalysed by Glycerol-3-phosphate dehydrogenase [NAD(+)], cytoplasmic (GPD1)
2. Octanoyl-CoA + Glycerol 3-phosphate => Coenzyme A + LysoPA(8:0/0:0); catalysed by Glycerol-3-phosphate acyltransferase (GPAM)
3. LysoPA(8:0/0:0) + Octanoyl-CoA => Coenzyme A + PA(8:0/8:0); catalysed by 1-Acyl-sn-glycerol-3-phosphate acyltransferase epsilon

References:
PMID 16678169, PMID 21173190, PMID 22409430, PMID 16460752, PMID 24549054, PMID 7772607, PMID 14702039, PMID 17974005